# Fatty acid metabolism - Leifsonia shinshuensis
KEGG pathway lse01212
Organism: Leifsonia shinshuensis (Prokaryotes > Bacteria > Actinomycetota > Leifsonia)
The steps and any description are KEGG's general ones. This genome's genes are matched to them by orthology.
Only part of this genome's gene assignments is listed here.
Class: Pathway map

beta-Oxidation (module M00087, partly present)
(1) Palmitoyl-CoA => trans-Hexadec-2-enoyl-CoA. Palmitoyl-CoA + FAD <=> trans-Hexadec-2-enoyl-CoA + FADH2 (R01279, EC 1.3.3.6). Catalysed by acyl-CoA oxidase: F1C12_17165.
(2) trans-Hexadec-2-enoyl-CoA <=> (S)-3-Hydroxyhexadecanoyl-CoA. (S)-3-Hydroxyhexadecanoyl-CoA <=> trans-Hexadec-2-enoyl-CoA + H2O (R04738, EC 4.2.1.17). Catalysed by enoyl-CoA hydratase: F1C12_06695.
(3) (S)-3-Hydroxyhexadecanoyl-CoA <=> 3-Oxopalmitoyl-CoA. Reaction R04737.
(4) 3-Oxopalmitoyl-CoA <=> Tetradecanoyl-CoA + Acetyl-CoA. Tetradecanoyl-CoA + Acetyl-CoA <=> CoA + 3-Oxopalmitoyl-CoA (R03991, EC 2.3.1.16). Catalysed by acetyl-CoA acyltransferase: F1C12_01885, F1C12_08440.
(5) Tetradecanoyl-CoA => trans-Tetradec-2-enoyl-CoA. Tetradecanoyl-CoA + FAD <=> trans-Tetradec-2-enoyl-CoA + FADH2 (R03990, EC 1.3.3.6). Catalysed by acyl-CoA oxidase: F1C12_17165.
(6) trans-Tetradec-2-enoyl-CoA <=> (S)-3-Hydroxytetradecanoyl-CoA. (S)-3-Hydroxytetradecanoyl-CoA <=> trans-Tetradec-2-enoyl-CoA + H2O (R04740, EC 4.2.1.17). Catalysed by enoyl-CoA hydratase: F1C12_06695.
(7) (S)-3-Hydroxytetradecanoyl-CoA <=> 3-Oxotetradecanoyl-CoA. Reaction R04739.
(8) 3-Oxotetradecanoyl-CoA <=> Lauroyl-CoA + Acetyl-CoA. Lauroyl-CoA + Acetyl-CoA <=> CoA + 3-Oxotetradecanoyl-CoA (R03858, EC 2.3.1.16). Catalysed by acetyl-CoA acyltransferase: F1C12_01885, F1C12_08440.
(9) Lauroyl-CoA => 2-trans-Dodecenoyl-CoA. Lauroyl-CoA + FAD <=> 2-trans-Dodecenoyl-CoA + FADH2 (R03857, EC 1.3.3.6). Catalysed by acyl-CoA oxidase: F1C12_17165.
(10) 2-trans-Dodecenoyl-CoA <=> (S)-3-Hydroxydodecanoyl-CoA. (S)-3-Hydroxydodecanoyl-CoA <=> 2-trans-Dodecenoyl-CoA + H2O (R04170, EC 4.2.1.17). Catalysed by enoyl-CoA hydratase: F1C12_06695.
(11) (S)-3-Hydroxydodecanoyl-CoA <=> 3-Oxododecanoyl-CoA. Reaction R04741.
(12) 3-Oxododecanoyl-CoA <=> Decanoyl-CoA + Acetyl-CoA. Decanoyl-CoA + Acetyl-CoA <=> CoA + 3-Oxododecanoyl-CoA (R04742, EC 2.3.1.16). Catalysed by acetyl-CoA acyltransferase: F1C12_01885, F1C12_08440.
(13) Decanoyl-CoA => trans-Dec-2-enoyl-CoA. Decanoyl-CoA + FAD <=> trans-Dec-2-enoyl-CoA + FADH2 (R04754, EC 1.3.3.6). Catalysed by acyl-CoA oxidase: F1C12_17165.
(14) trans-Dec-2-enoyl-CoA <=> (S)-Hydroxydecanoyl-CoA. (S)-Hydroxydecanoyl-CoA <=> trans-Dec-2-enoyl-CoA + H2O (R04744, EC 4.2.1.17). Catalysed by enoyl-CoA hydratase: F1C12_06695.
(15) (S)-Hydroxydecanoyl-CoA <=> 3-Oxodecanoyl-CoA. Reaction R04743.
(16) 3-Oxodecanoyl-CoA <=> Octanoyl-CoA + Acetyl-CoA. Octanoyl-CoA + Acetyl-CoA <=> CoA + 3-Oxodecanoyl-CoA (R03778, EC 2.3.1.16). Catalysed by acetyl-CoA acyltransferase: F1C12_01885, F1C12_08440.
(17) Octanoyl-CoA => trans-Oct-2-enoyl-CoA. Octanoyl-CoA + FAD <=> trans-Oct-2-enoyl-CoA + FADH2 (R03777, EC 1.3.3.6). Catalysed by acyl-CoA oxidase: F1C12_17165.
(18) trans-Oct-2-enoyl-CoA <=> (S)-3-Hydroxyoctanoyl-CoA. (S)-3-Hydroxyoctanoyl-CoA <=> trans-Oct-2-enoyl-CoA + H2O (R04746, EC 4.2.1.17). Catalysed by enoyl-CoA hydratase: F1C12_06695.
(19) (S)-3-Hydroxyoctanoyl-CoA <=> 3-Oxooctanoyl-CoA. Reaction R04745.
(20) 3-Oxooctanoyl-CoA <=> Hexanoyl-CoA + Acetyl-CoA. Hexanoyl-CoA + Acetyl-CoA <=> CoA + 3-Oxooctanoyl-CoA (R04747, EC 2.3.1.16). Catalysed by acetyl-CoA acyltransferase: F1C12_01885, F1C12_08440.
(21) Hexanoyl-CoA => trans-Hex-2-enoyl-CoA. Hexanoyl-CoA + FAD <=> trans-Hex-2-enoyl-CoA + FADH2 (R04751, EC 1.3.3.6). Catalysed by acyl-CoA oxidase: F1C12_17165.
(22) trans-Hex-2-enoyl-CoA <=> (S)-Hydroxyhexanoyl-CoA. (S)-Hydroxyhexanoyl-CoA <=> trans-Hex-2-enoyl-CoA + H2O (R04749, EC 4.2.1.17). Catalysed by enoyl-CoA hydratase: F1C12_06695.
(23) (S)-Hydroxyhexanoyl-CoA <=> 3-Oxohexanoyl-CoA. Reaction R04748.
(24) 3-Oxohexanoyl-CoA <=> Butanoyl-CoA + Acetyl-CoA. Acetyl-CoA + Butanoyl-CoA <=> CoA + 3-Oxohexanoyl-CoA (R01177, EC 2.3.1.16, 2.3.1.9). Catalysed by acetyl-CoA C-acetyltransferase: F1C12_11435, F1C12_13685, F1C12_19105; acetyl-CoA acyltransferase: F1C12_01885, F1C12_08440.
(25) Butanoyl-CoA <=> Crotonoyl-CoA. Butanoyl-CoA + FAD <=> FADH2 + Crotonoyl-CoA (R01175, EC 1.3.3.6). Catalysed by acyl-CoA oxidase: F1C12_17165.
(26) Crotonoyl-CoA <=> (S)-3-Hydroxybutanoyl-CoA. (S)-3-Hydroxybutanoyl-CoA <=> Crotonoyl-CoA + H2O (R03026, EC 4.2.1.17). Catalysed by enoyl-CoA hydratase: F1C12_06695.
(27) (S)-3-Hydroxybutanoyl-CoA <=> Acetoacetyl-CoA. Reaction R01975.
(28) Acetoacetyl-CoA <=> Acetyl-CoA. 2 Acetyl-CoA <=> CoA + Acetoacetyl-CoA (R00238, EC 2.3.1.16, 2.3.1.9). Catalysed by acetyl-CoA C-acetyltransferase: F1C12_11435, F1C12_13685, F1C12_19105; acetyl-CoA acyltransferase: F1C12_01885, F1C12_08440.

Fatty acid biosynthesis, initiation (module M00082, partly present)
(1) Acetyl-CoA => Malonyl-CoA. ATP + Acetyl-CoA + HCO3- <=> ADP + Orthophosphate + Malonyl-CoA (R00742, EC 6.4.1.2). Catalysed by acetyl-CoA/propionyl-CoA/long-chain acyl-CoA carboxylase, biotin carboxylase, biotin carboxyl carrier protein: F1C12_00820, F1C12_08195.
(2) Malonyl-CoA => Malonyl-[acyl-carrier protein]. Malonyl-CoA + Acyl-carrier protein <=> CoA + Malonyl-[acyl-carrier protein] (R01626, EC 2.3.1.39). Catalysed by [acyl-carrier-protein] S-malonyltransferase: F1C12_03495.
(3) From the substrate of step 1: Acetyl-CoA => Acetyl-[acyl-carrier protein]. Reaction R01624.
(4) Acetyl-[acyl-carrier protein] + Malonyl-[acyl-carrier protein] => Acetoacetyl-[acp]. Acetyl-[acyl-carrier protein] + Malonyl-[acyl-carrier protein] <=> Acetoacetyl-[acp] + CO2 + Acyl-carrier protein (R04355, EC 2.3.1.179). Catalysed by 3-oxoacyl-[acyl-carrier-protein] synthase II: F1C12_03480.
* Alternative to steps 3-4: Acetyl-CoA + Malonyl-[acyl-carrier protein] => Acetoacetyl-[acp]. Acetyl-CoA + Malonyl-[acyl-carrier protein] <=> Acetoacetyl-[acp] + CoA + CO2 (R10707, EC 2.3.1.180). Catalysed by 3-oxoacyl-[acyl-carrier-protein] synthase III: F1C12_03490.

Further reactions
* Acetoacetyl-[acp] => (3R)-3-Hydroxybutanoyl-[acyl-carrier protein]. (3R)-3-Hydroxybutanoyl-[acyl-carrier protein] + NADP+ <=> Acetoacetyl-[acp] + NADPH + H+ (R04533, EC 1.1.1.100). Catalysed by 3-oxoacyl-[acyl-carrier protein] reductase: F1C12_02755, F1C12_05490, F1C12_05495, F1C12_10960, F1C12_21215.
* Butyryl-[acp] + Malonyl-[acyl-carrier protein] => 3-Oxohexanoyl-[acp]. Butyryl-[acp] + Malonyl-[acyl-carrier protein] <=> 3-Oxohexanoyl-[acp] + CO2 + Acyl-carrier protein (R04952, EC 2.3.1.179). Catalysed by 3-oxoacyl-[acyl-carrier-protein] synthase II: F1C12_03480.
* 3-Oxohexanoyl-[acp] => (3R)-3-Hydroxyhexanoyl-[acyl-carrier protein]. (3R)-3-Hydroxyhexanoyl-[acyl-carrier protein] + NADP+ <=> 3-Oxohexanoyl-[acp] + NADPH + H+ (R04953, EC 1.1.1.100). Catalysed by 3-oxoacyl-[acyl-carrier protein] reductase: F1C12_02755, F1C12_05490, F1C12_05495, F1C12_10960, F1C12_21215.
* Hexanoyl-[acp] + Malonyl-[acyl-carrier protein] => 3-Oxooctanoyl-[acp]. Hexanoyl-[acp] + Malonyl-[acyl-carrier protein] <=> 3-Oxooctanoyl-[acp] + CO2 + Acyl-carrier protein (R04957, EC 2.3.1.179). Catalysed by 3-oxoacyl-[acyl-carrier-protein] synthase II: F1C12_03480.
* 3-Oxooctanoyl-[acp] => (3R)-3-Hydroxyoctanoyl-[acyl-carrier protein]. (3R)-3-Hydroxyoctanoyl-[acyl-carrier protein] + NADP+ <=> 3-Oxooctanoyl-[acp] + NADPH + H+ (R04536, EC 1.1.1.100). Catalysed by 3-oxoacyl-[acyl-carrier protein] reductase: F1C12_02755, F1C12_05490, F1C12_05495, F1C12_10960, F1C12_21215.
* Octanoyl-[acp] + Malonyl-[acyl-carrier protein] => 3-Oxodecanoyl-[acp]. Octanoyl-[acp] + Malonyl-[acyl-carrier protein] <=> 3-Oxodecanoyl-[acp] + CO2 + Acyl-carrier protein (R04960, EC 2.3.1.179). Catalysed by 3-oxoacyl-[acyl-carrier-protein] synthase II: F1C12_03480.
* 3-Oxodecanoyl-[acp] => (3R)-3-Hydroxydecanoyl-[acyl-carrier protein]. (3R)-3-Hydroxydecanoyl-[acyl-carrier protein] + NADP+ <=> 3-Oxodecanoyl-[acp] + NADPH (R04534, EC 1.1.1.100). Catalysed by 3-oxoacyl-[acyl-carrier protein] reductase: F1C12_02755, F1C12_05490, F1C12_05495, F1C12_10960, F1C12_21215.
* Decanoyl-[acp] + Malonyl-[acyl-carrier protein] => 3-Oxododecanoyl-[acp]. Decanoyl-[acp] + Malonyl-[acyl-carrier protein] <=> 3-Oxododecanoyl-[acp] + CO2 + Acyl-carrier protein (R04963, EC 2.3.1.179). Catalysed by 3-oxoacyl-[acyl-carrier-protein] synthase II: F1C12_03480.
* 3-Oxododecanoyl-[acp] => (3R)-3-Hydroxydodecanoyl-[acyl-carrier protein]. (3R)-3-Hydroxydodecanoyl-[acyl-carrier protein] + NADP+ <=> 3-Oxododecanoyl-[acp] + NADPH + H+ (R04964, EC 1.1.1.100). Catalysed by 3-oxoacyl-[acyl-carrier protein] reductase: F1C12_02755, F1C12_05490, F1C12_05495, F1C12_10960, F1C12_21215.
* Dodecanoyl-[acyl-carrier protein] + Malonyl-[acyl-carrier protein] => 3-Oxotetradecanoyl-[acp]. Dodecanoyl-[acyl-carrier protein] + Malonyl-[acyl-carrier protein] <=> 3-Oxotetradecanoyl-[acp] + CO2 + Acyl-carrier protein (R04726, EC 2.3.1.179). Catalysed by 3-oxoacyl-[acyl-carrier-protein] synthase II: F1C12_03480.
* 3-Oxotetradecanoyl-[acp] => (3R)-3-Hydroxytetradecanoyl-[acyl-carrier protein]. (3R)-3-Hydroxytetradecanoyl-[acyl-carrier protein] + NADP+ <=> 3-Oxotetradecanoyl-[acp] + NADPH + H+ (R04566, EC 1.1.1.100). Catalysed by 3-oxoacyl-[acyl-carrier protein] reductase: F1C12_02755, F1C12_05490, F1C12_05495, F1C12_10960, F1C12_21215.
* Tetradecanoyl-[acp] + Malonyl-[acyl-carrier protein] => 3-Oxohexadecanoyl-[acp]. Tetradecanoyl-[acp] + Malonyl-[acyl-carrier protein] <=> 3-Oxohexadecanoyl-[acp] + CO2 + Acyl-carrier protein (R04968, EC 2.3.1.179). Catalysed by 3-oxoacyl-[acyl-carrier-protein] synthase II: F1C12_03480.
* 3-Oxohexadecanoyl-[acp] => (3R)-3-Hydroxypalmitoyl-[acyl-carrier protein]. (3R)-3-Hydroxypalmitoyl-[acyl-carrier protein] + NADP+ <=> 3-Oxohexadecanoyl-[acp] + NADPH + H+ (R04543, EC 1.1.1.100). Catalysed by 3-oxoacyl-[acyl-carrier protein] reductase: F1C12_02755, F1C12_05490, F1C12_05495, F1C12_10960, F1C12_21215.
* (6Z,9Z,12Z,15Z,18Z,21Z)-Tetracosahexaenoyl-CoA => (2E,6Z,9Z,12Z,15Z,18Z,21Z)-Tetracosaheptaenoyl-CoA. (6Z,9Z,12Z,15Z,18Z,21Z)-Tetracosahexaenoyl-CoA + Oxygen <=> (2E,6Z,9Z,12Z,15Z,18Z,21Z)-Tetracosaheptaenoyl-CoA + Hydrogen peroxide (R07934, EC 1.3.3.6). Catalysed by acyl-CoA oxidase: F1C12_17165.
* (6Z,9Z,12Z,15Z,18Z)-Tetracosapentaenoyl-CoA => (2E,6Z,9Z,12Z,15Z,18Z)-Tetracosahexaenoyl-CoA. (6Z,9Z,12Z,15Z,18Z)-Tetracosapentaenoyl-CoA + Oxygen <=> (2E,6Z,9Z,12Z,15Z,18Z)-Tetracosahexaenoyl-CoA + Hydrogen peroxide (R07950, EC 1.3.3.6). Catalysed by acyl-CoA oxidase: F1C12_17165.
* Hexadecanoic acid => Palmitoyl-CoA. ATP + Hexadecanoic acid + CoA <=> AMP + Palmitoyl-CoA + Diphosphate (R01280, EC 6.2.1.3). Catalysed by long-chain-fatty-acid---CoA ligase: F1C12_01290, F1C12_04425, F1C12_21260.
* Hexadecanoyl-[acp] => 3-Oxostearoyl-[acp]. Hexadecanoyl-[acp] + Malonyl-[acyl-carrier protein] <=> 3-Oxostearoyl-[acp] + Acyl-carrier protein + CO2 (R07762, EC 2.3.1.179). Catalysed by 3-oxoacyl-[acyl-carrier-protein] synthase II: F1C12_03480.
* 3-Oxostearoyl-[acp] => (3R)-3-Hydroxyoctadecanoyl-[acyl-carrier protein]. 3-Oxostearoyl-[acp] + NADPH + H+ <=> (3R)-3-Hydroxyoctadecanoyl-[acyl-carrier protein] + NADP+ (R07763, EC 1.1.1.100). Catalysed by 3-oxoacyl-[acyl-carrier protein] reductase: F1C12_02755, F1C12_05490, F1C12_05495, F1C12_10960, F1C12_21215.

Modules complete in this genome
* beta-Oxidation, acyl-CoA synthesis (M00086)
